# Glycerophospholipid metabolism - Burkholderia sp. HB1
KEGG pathway buq00564
Organism: Burkholderia sp. HB1 (Prokaryotes > Bacteria > Betaproteobacteria > Burkholderia)
Projected from a reference pathway through KEGG orthologs, so not all of it need apply to this organism.
Class: Metabolism > Lipid metabolism

Phosphatidylethanolamine (PE) biosynthesis, PA => PS => PE (module M00093, complete in this genome)
1. Phosphatidate => CDP-diacylglycerol. CTP + Phosphatidate <=> Diphosphate + CDP-diacylglycerol (R01799, EC 2.7.7.41). Catalysed by phosphatidate cytidylyltransferase: AC233_09875.
2. CDP-diacylglycerol => Phosphatidylserine. CDP-diacylglycerol + L-Serine <=> CMP + Phosphatidylserine (R01800, EC 2.7.8.8). Catalysed by CDP-diacylglycerol---serine O-phosphatidyltransferase: AC233_05320.
3. Phosphatidylserine => Phosphatidylethanolamine. Phosphatidylserine <=> Phosphatidylethanolamine + CO2 (R02055, EC 4.1.1.65). Catalysed by phosphatidylserine decarboxylase: AC233_05315, AC233_23235.

Further reactions
* Phosphatidylcholine => Phosphatidate. Phosphatidylcholine + H2O <=> Phosphatidate + Choline (R01310, EC 3.1.4.4). Catalysed by phospholipase D1/2: AC233_34115.
* 1,2-Diacyl-sn-glycerol => Phosphatidate. ATP + 1,2-Diacyl-sn-glycerol <=> ADP + Phosphatidate (R02240, EC 2.7.1.107). Catalysed by diacylglycerol kinase (ATP): AC233_03375, AC233_05265.
* Phosphatidylcholine => Choline phosphate + 1,2-Diacyl-sn-glycerol. Phosphatidylcholine + H2O <=> 1,2-Diacyl-sn-glycerol + Choline phosphate (R01312, EC 3.1.4.3). Catalysed by phospholipase C: AC233_12280, AC233_26495, AC233_27155, AC233_29305, AC233_33355.
* sn-Glycero-3-phosphocholine => sn-Glycerol 3-phosphate + Choline. sn-Glycero-3-phosphocholine + H2O <=> Choline + sn-Glycerol 3-phosphate (R01030, EC 3.1.4.46). Catalysed by glycerophosphoryl diester phosphodiesterase: ugpQ (AC233_01410).
* sn-Glycerol 3-phosphate <=> Glycerone phosphate. sn-Glycerol 3-phosphate + NAD+ <=> Glycerone phosphate + NADH + H+ (R00842, EC 1.1.1.94). Catalysed by glycerol-3-phosphate dehydrogenase (NAD(P)+): AC233_01535.
* 1-Acyl-sn-glycerol 3-phosphate => Phosphatidate. Phosphatidate + CoA <=> 1-Acyl-sn-glycerol 3-phosphate + Acyl-CoA (R02241, EC 2.3.1.51). Catalysed by 1-acyl-sn-glycerol-3-phosphate acyltransferase: AC233_02215, AC233_03215.
* sn-Glycerol 3-phosphate <=> Glycerone phosphate. sn-Glycerol 3-phosphate + NADP+ <=> Glycerone phosphate + NADPH + H+ (R00844, EC 1.1.1.94). Catalysed by glycerol-3-phosphate dehydrogenase (NAD(P)+): AC233_01535.
* sn-Glycerol 3-phosphate <=> Glycerone phosphate. sn-Glycerol 3-phosphate + FAD <=> Glycerone phosphate + FADH2 (R00848, EC 1.1.5.3). Catalysed by glycerol-3-phosphate dehydrogenase: AC233_15080.
* sn-Glycerol 3-phosphate => 1-Acyl-sn-glycerol 3-phosphate. Acyl phosphate + sn-Glycerol 3-phosphate <=> 1-Acyl-sn-glycerol 3-phosphate + Orthophosphate (R12241, EC 2.3.1.275). Catalysed by acyl phosphate:glycerol-3-phosphate acyltransferase: AC233_14540.
* Phosphatidylethanolamine => Phosphatidate. Phosphatidylethanolamine + H2O <=> Ethanolamine + Phosphatidate (R02051, EC 3.1.4.4). Catalysed by phospholipase D1/2: AC233_34115.
* Phosphatidylethanolamine => Ethanolamine phosphate + 1,2-Diacyl-sn-glycerol. Phosphatidylethanolamine + H2O <=> 1,2-Diacyl-sn-glycerol + Ethanolamine phosphate (R02052, EC 3.1.4.3). Catalysed by phospholipase C: AC233_12280, AC233_26495, AC233_27155, AC233_29305, AC233_33355.
* Ethanolamine <=> Acetaldehyde. Ethanolamine <=> Acetaldehyde + Ammonia (R00749, EC 4.3.1.7). Catalysed by ethanolamine ammonia-lyase large subunit: AC233_00210; ethanolamine ammonia-lyase small subunit: AC233_00215.
* sn-Glycero-3-phosphoethanolamine => Ethanolamine + sn-Glycerol 3-phosphate. sn-Glycero-3-phosphoethanolamine + H2O <=> Ethanolamine + sn-Glycerol 3-phosphate (R01470, EC 3.1.4.46). Catalysed by glycerophosphoryl diester phosphodiesterase: ugpQ.
* CDP-diacylglycerol => Phosphatidate. CDP-diacylglycerol + H2O <=> CMP + Phosphatidate (R01797, EC 3.6.1.26). Catalysed by CDP-diacylglycerol pyrophosphatase: AC233_21790.
* CDP-diacylglycerol => Phosphatidylglycerophosphate. CDP-diacylglycerol + sn-Glycerol 3-phosphate <=> CMP + Phosphatidylglycerophosphate (R01801, EC 2.7.8.5). Catalysed by CDP-diacylglycerol---glycerol-3-phosphate 3-phosphatidyltransferase: AC233_12965.
* Phosphatidylglycerophosphate => Phosphatidylglycerol. Phosphatidylglycerophosphate + H2O <=> Phosphatidylglycerol + Orthophosphate (R02029, EC 3.1.3.27). Catalysed by phosphatidylglycerophosphatase A: AC233_15455.
* Phosphatidylglycerol => 1,2-Diacyl-sn-glycerol + 1,2-Diacyl-sn-glycerol. Phosphatidylglycerol + H2O <=> 1,2-Diacyl-sn-glycerol + sn-Glycerol 3-phosphate (R02027, EC 3.1.4.3). Catalysed by phospholipase C: AC233_12280, AC233_26495, AC233_27155, AC233_29305, AC233_33355.
* Phosphatidylglycerol => Cardiolipin. 2 Phosphatidylglycerol <=> Cardiolipin + Glycerol (R07390, EC 2.7.8.-). Catalysed by cardiolipin synthase A/B: AC233_02095, AC233_09975.
* Phosphatidylglycerol => Cardiolipin. Phosphatidylglycerol + Phosphatidylethanolamine <=> Cardiolipin + Ethanolamine (R11062, EC 2.7.8.-). Catalysed by cardiolipin synthase C: AC233_03110, AC233_13260.

Modules complete in this genome
* Phosphatidylethanolamine (PE) biosynthesis, PA => PS => PE (M00093)
